EMBL GEMs Corynebacterium accolens ATCC 49725: Reactions with no subsystem
Organism: Corynebacterium accolens ATCC 49725
6 reactions and 4 genes.

1. Arsenate reductase (thioredoxin) (ASR2), EC 1.20.4.4
   Arsenate + Reduced thioredoxin => Arsenite + H2O + Oxidized thioredoxin  (cytosol)

2. Acetohydroxy acid isomeroreductase (KARA1i), EC 1.1.1.86
   (S)-2-Acetolactate + H+ + NADPH => (R)-2,3-Dihydroxy-3-methylbutanoate + NADP+  (cytosol)
   Genes: ilvC

3. Nicotinate phosphoribosyltransferase (NCTPPRT)
   Nicotinate D-ribonucleotide + Diphosphate <=> H+ + Nicotinate + 5-Phospho-alpha-D-ribose 1-diphosphate  (cytosol)
   Genes: CACC_RS09435

4. Phosphoglycerate mutase (PGM_1), EC 5.4.2.12
   3-Phospho-D-glycerate <=> D-Glycerate 2-phosphate  (cytosol)
   Genes: CACC_RS08955

5. PPGKr, EC 3.1.3.9
   D-Glucose 6-phosphate + H2O => D-Glucose + Phosphate  (cytosol)
   Genes: ppgK

6. Biomass reaction (Growth)
   0.000215957 10-Formyltetrahydrofolate + 0.497466 L-Alanine + 0.000215957 S-Adenosyl-L-methionine + 0.286451 L-Arginine + 0.233442 L-Asparagine + 0.233442 L-Aspartate + 52.4155 ATP + 0.00504062 Calcium + 0.00504062 Chloride + 0.000557809 CoA + 9.68419e-05 Co2+ + 0.129292 CTP + 0.000686609 Cu2+ + 0.0886878 L-Cysteine + 0.0253397 DATP + 0.0261638 DCTP + 0.0261638 DGTP + 0.0253397 DTTP + 0.000215957 FAD + 0.00650293 Fe2+ + 0.00756142 Fe3+ + 0.254849 L-Glutamine + 0.254849 L-Glutamate + 0.59329 Glycine + 0.208303 GTP + 47.0666 H2O + 0.0917461 L-Histidine + 0.281354 L-Isoleucine + 0.189029 Potassium + 0.436303 L-Leucine + 0.332324 L-Lysine + 0.148832 L-Methionine + 0.00840103 Magnesium + 0.000215957 5,10-Methylenetetrahydrofolate + 0.000669178 Mn2+ + 9.68419e-05 Menaquinol 8 + 0.00177318 NAD+ + 0.000432883 NADP+ + 0.179414 L-Phenylalanine + 0.214074 L-Proline + 0.000215957 Pyridoxal 5'-phosphate + 0.000215957 Riboflavin + 0.208977 L-Serine + 0.004201 Sulfate + 0.000215957 5,6,7,8-Tetrahydrofolate + 0.000215957 Thiamine diphosphate + 0.245675 L-Threonine + 0.0550478 L-Tryptophan + 0.133541 L-Tyrosine + 0.0968419 Undecaprenyl-diphospho-N-acetylmuramoyl-(N-acetylglucosamine)-L-ala-D-glu-meso-2,6-diaminopimeloyl-D-ala-D-ala + 0.139553 UTP + 0.409798 L-Valine + 0.000330231 Zinc => 52.2462 ADP + 52.2462 H+ + 52.242 Phosphate + 0.749462 Diphosphate  (cytosol)